AGORA2 Helicobacter pylori CPY1962: ROS detoxification
Organism: Helicobacter pylori CPY1962
3 reactions and 7 genes.
Reactions are grouped by the subsystem they have in other AGORA2 strains.

1. Superoxide Dismutase, EC 1.15.1.1
   2 H+ + 2 superoxide → Hydrogen peroxide + O2  (cytoplasm)
   Genes: AYS26_RS03755
   KEGG R00275; MetaNetX MNXR104498

2. hydrogen peroxide reductase (thioredoxin), EC 1.11.1.7
   Hydrogen peroxide + Reduced thioredoxin → 2 H2O + Oxidized thioredoxin  (cytoplasm)
   Genes: AYS26_RS05750 or AYS26_RS00265
   MetaNetX MNXR84323

3. Hydrogen-Peroxide:Hydrogen-Peroxide Oxidoreductase Ec:1.11.1.6
   2 Hydrogen peroxide → 2 H2O + O2  (cytoplasm)
   Genes: AYS26_RS03310 or AYS26_RS03360 or WP_000247384.1 or WP_000719541.1 or WP_000247384.1 or WP_000719541.1 or AYS26_RS03360 or AYS26_RS03310
   MetaNetX MNXR1045